One subsystem of AGORA2 Helicobacter pylori HUP B14, a genome-scale metabolic model of Helicobacter pylori HUP B14, version 2.01: 5 reactions and 8 genes.
Reactions are grouped by the subsystem they have in other AGORA2 strains.

1. Arginase, EC 3.5.3.1
   L-arginine + H2O -> Ornithine + Urea  (cytoplasm)
   Genes: WP_000604461.1 or HPB14_RS07365

2. Glycine Amidinotransferase, Cytosolic, EC 2.1.4.1
   L-arginine + Glycine <-> guanidinoacetic acid + Ornithine  (cytoplasm)
   Genes: WP_001155008.1 or HPB14_RS07145

3. Ornithine Decarboxylase, EC 4.1.1.17
   H+ + Ornithine -> CO2 + Putrescine  (cytoplasm)
   Genes: WP_000483647.1 or HPB14_RS01440

4. Spermidine Synthase, EC 2.5.1.16
   S-Adenosylmethioninamine + Putrescine -> 5-Methylthioadenosine + H+ + Spermidine  (cytoplasm)
   Genes: HPB14_RS02515 or WP_000265090.1

5. L-Glutamate 5-Semialdehyde Dehydratase (Spontaneous)
   L-Glutamate 5-semialdehyde -> 1-Pyrroline-5-carboxylate + H2O + H+  (cytoplasm)

Subsystem: Urea cycle